Serinicoccus-marinus (paromita98/RECONSTRUCTION-OF-GENOME-SCALE-METABOLIC-MODEL): bile acid biosynthesis, neutral pathway
Organism: Serinicoccus marinus
9 reactions.

- NAD + Androsterone ⇌ H+ + NADH + Androstanedione in the cytosol. Androsterone:NAD+ oxidoreductase (EC 1.1.1.213), no gene assigned.
- NADP + Androsterone ⇌ H+ + NADPH + Androstanedione in the cytosol. Androsterone:NADP+ oxidoreductase (EC 1.1.1.213), no gene assigned.
- NAD + 5beta-Cholestane-3alpha,7alpha-diol ⇌ H+ + NADH + 7alpha-Hydroxy-5beta-cholestan-3-one in the cytosol. 3alpha,7alpha-Dihydroxy-5beta-cholestane:NAD+ oxidoreductase (B-specific) (EC 1.1.1.213), no gene assigned.
- NADP + 5beta-Cholestane-3alpha,7alpha-diol ⇌ H+ + NADPH + 7alpha-Hydroxy-5beta-cholestan-3-one in the cytosol. 3alpha,7alpha-Dihydroxy-5beta-cholestane:NADP+ oxidoreductase (B-specific) (EC 1.1.1.213), no gene assigned.
- NAD + 3alpha,7alpha,12alpha-Trihydroxycoprostane ⇌ H+ + NADH + 7alpha,12alpha-Dihydroxy-5beta-cholestan-3-one in the cytosol. 3alpha,7alpha,12alpha-Trihydroxy-5beta-cholestane:NAD+ oxidoreductase (B-specific) (EC 1.1.1.213), no gene assigned.
- NADP + 3alpha,7alpha,12alpha-Trihydroxycoprostane ⇌ H+ + NADPH + 7alpha,12alpha-Dihydroxy-5beta-cholestan-3-one in the cytosol. 3alpha,7alpha,12alpha-Trihydroxy-5beta-cholestane:NADP+ oxidoreductase (B-specific) (EC 1.1.1.213), no gene assigned.
- H+ + NADPH + 5alpha-Pregnane-3,20-dione ⇌ NADP + 3-alpha-OH DHP in the cytosol. 3alpha-hydroxy-5alpha-pregnan-20-one:NADP+ 3-oxidoreductase(A-specific) (EC 1.1.1.213), no gene assigned.
- H+ + NADPH + Allopregnane-21-ol-3,20-dione ⇌ NADP + 5-alpha-THDOC in the cytosol. 3alpha,21-dihydroxy-5alpha-pregnan-20-one:NADP+ 3-oxidoreductase(A-specific) (EC 1.1.1.213), no gene assigned.
- H+ + NADPH + Allopregnan-20alpha-ol-3-one ⇌ NADP + Allopregnane-3alpha,20alpha-diol in the cytosol. 5alpha-pregnane-3alpha,20alpha-diol:NADP+ oxidoreductase(A-specific) (EC 1.1.1.213), no gene assigned.